ArabidopsisCoreModel (SysBioInra/RBApy): serine synthesis
Organism: Arabidopsis thaliana
3 reactions and 6 genes.

reaction | equation | compartment | EC | gene rule | PMID
PGA dehydrogenase | 3-Phosphoglycerate + NAD+ ⇌ H+, proton + NADH + 3-Phosphohydroxypyruvate | chloroplast | 1.1.1.95 | AT3G19480 or EDA9 or PGDH | -
PSer aminotransferase | Glutamate + 3-Phosphohydroxypyruvate → alpha-Ketoglutarate, 2-Oxoglutarate + O-Phosphoserine | chloroplast | 2.6.1.52 | PSAT or AT2G17630 | -
PSer phosphatase | H2O, water + O-Phosphoserine → Orthophosphate + Serine | chloroplast | 3.1.3.3 | PSP | -

Genes: AT3G19480, EDA9, PGDH, PSAT, AT2G17630, PSP